blankName (saracardoso/Metabolic_Models): Fatty acid oxidation (part 1 of 3)
Organism: Homo sapiens
455 reactions and 65 genes.

- ocosatetraenoylcarnitine [cytosol] → ocosatetraenoylcarnitine [mitochondria]. Transport into the Mitochondria (Carnitine), encoded by SLC25A20. Closed in the default model.
- H2O + NAD+ + 2(S)-pristanal → 2 H+ + NADH + pristanic acid in the cytosol. Aldehyde Dehydrogenase (Pristanal, NAD), encoded by ALDH3A2. PMID 11591435, 8528251.
- ATP + CoA + pristanic acid → AMP + PPi + Pristanoyl Coenzyme A in the cytosol. Fatty-Acid- Coenzyme A Ligase (EC 6.2.1.3), encoded by SLC27A2. PMID 11591435.
- eicosanoylcarnitine [cytosol] → eicosanoylcarnitine [mitochondria]. Transport into the Mitochondria (Carnitine), encoded by SLC25A20. Closed in the default model.
- L-palmitoylcarnitine [cytosol] → L-palmitoylcarnitine [mitochondria]. C160 Transport into the Mitochondria, encoded by SLC25A20. PMID 14598172. Closed in the default model.
- palmitoleoyl-carnitine [cytosol] → palmitoleoyl-carnitine [mitochondria]. C161 Transport into the Mitochondria (EC 2.3.1.21), encoded by SLC25A20. Closed in the default model.
- stearoylcarnitine [cytosol] → stearoylcarnitine [mitochondria]. C180 Transport into the Mitochondria, encoded by SLC25A20. PMID 14598172. Closed in the default model.
- arachidonyl-carnitine [cytosol] → arachidonyl-carnitine [mitochondria]. Arachidonic Acid Transport into the Mitochondria, encoded by SLC25A20. PMID 14598172. Closed in the default model.
- docosahexaenoylcarnitine [cytosol] → docosahexaenoylcarnitine [mitochondria]. C226 Transport into the Mitochondria, no gene assigned. PMID 14598172. Closed in the default model.
- (7Z,10Z,13Z,16Z,19Z)-docosapentaenoylcarnitine [cytosol] → (7Z,10Z,13Z,16Z,19Z)-docosapentaenoylcarnitine [mitochondria]. Transport into the Mitochondria (Carnitine), encoded by SLC25A20. Closed in the default model.
- (4Z,7Z,10Z,13Z,16Z)-docosapentaenoylcarnitine [cytosol] → (4Z,7Z,10Z,13Z,16Z)-docosapentaenoylcarnitine [mitochondria]. Transport into the Mitochondria (Carnitine) (EC 3.5.4.12), encoded by SLC25A20. Closed in the default model.
- eicosatrienoylcarnitine [cytosol] → eicosatrienoylcarnitine [mitochondria]. Transport into the Mitochondria (Carnitine), encoded by SLC25A20. Closed in the default model.
- 2,6-dimethylheptanoyl-carnitine [cytosol] ⇌ 2,6-dimethylheptanoyl-carnitine [mitochondria]. Transport of 2, 6 Dimethylheptanoyl Carnitine, Mitochondrial (EC 2.5.1.1), no gene assigned.
- 4,8-dimethylnonanoylcarnitine [cytosol] → 4,8-dimethylnonanoylcarnitine [mitochondria]. 4, 8 Dimethylnonanoyl Carnitine Transport, Mitochondrial (EC 2.3.1.21), no gene assigned. PMID 9299016, 9819701. Closed in the default model.
- (8Z,11Z,14Z,17Z)-eicosatetraenoylcarnitine [cytosol] → (8Z,11Z,14Z,17Z)-eicosatetraenoylcarnitine [mitochondria]. Transport of 8Z,11Z,14Z,17Z-Eicosatetraenoylcarnitine, Mitochondrial, encoded by SLC25A20. Closed in the default model.
- ATP + CoA + elaidate → (2E)-octadecenoyl-CoA + AMP + PPi in the cytosol. Fatty-Acid- Coenzyme A Ligase (EC 6.2.1.3), encoded by ACSL1. PMID 15292367. Closed in the default model.
- (2E)-octadecenoyl-CoA + L-carnitine → (9E)-octadecenoylcarnitine + CoA in the cytosol. Carnitine O-Palmitoyltransferase (EC 2.3.1.21), encoded by CPT1A or CPT1C or CPT1B. Closed in the default model.
- (9E)-octadecenoylcarnitine [cytosol] → (9E)-octadecenoylcarnitine [mitochondria]. Transport of (9E)-Octadecenoylcarnitine, Mitochondrial (EC 2.3.1.21), encoded by SLC25A20. Closed in the default model.
- (9E)-octadecenoylcarnitine + CoA ⇌ (2E)-octadecenoyl-CoA + L-carnitine in the mitochondria. Carnitine Transferase (EC 2.6.1.1), encoded by CPT2.
- (2E)-octadecenoyl-CoA + 5 CoA + 4 FAD + 5 H2O + 5 NAD+ → 5 acetyl-CoA + 4 FADH2 + 5 H+ + 5 NADH + octanoyl-CoA in the mitochondria. Beta Oxidation Fatty Acid (EC 4.2.1.74), encoded by ACADM or ACADS.
- CoA + 3-Oxo-Cis-8-Tetradecenoyl Coenzyme A ⇌ acetyl-CoA + Cis-6-Dodecenoyl Coenzyme A in the mitochondria. Acetyl Coenzyme A C-Acyltransferase (EC 2.3.1.16), encoded by HADHA or HADHB or ACAA2. PMID 10407780, 7775433.
- O2 + Cis-6-Dodecenoyl Coenzyme A → H2O2 + trans,cis-lauro-2,6-dienoyl-CoA in the mitochondria. Acyl Coenzyme A Oxidase (EC 1.3.3.6), encoded by ACOX1. PMID 11356164, 7775433.
- 3 CoA + 3 FAD + 3 H2O + 3 NAD+ + octanoyl-CoA → 4 acetyl-CoA + 3 FADH2 + 3 H+ + 3 NADH in the mitochondria. Beta Oxidation of Med/Long Chain Fatty Acid (EC 1.3.99.3), encoded by ACADM or ACADS. PMID 2565344, 3035565.
- NADP+ + octanoyl-CoA ⇌ (2E)-octenoyl-CoA + H+ + NADPH in the mitochondria. Trans-Oct-2-Enoyl Coenzyme A Reductase (EC 1.3.1.38), encoded by PECR or MECR. PMID 12654921.
- octanoyl-CoA + ubiquinone → (2E)-octenoyl-CoA + ubiquinol in the mitochondria. Acyl-CoA Oxidase (EC 1.3.3.6), encoded by ACOX3 or ACOX1. PMID 17603022, 1774065, 3597357, 6240978, 7876265. Closed in the default model.
- CoA + FAD + H2O + NAD+ + octanoyl-CoA → acetyl-CoA + FADH2 + H+ + hexanoyl-CoA + NADH in the mitochondria. Fatty Acid Beta Oxidation (C8->C6), Mitochondrial, encoded by ACADM and ECHS1 and HADH and ACAA2. PMID 20195903, 20490924, 17143551.
- (2E)-hexenoyl-CoA + H+ + NADPH ⇌ hexanoyl-CoA + NADP+ in the mitochondria. Trans-Hex-2-Enoyl Coenzyme A Reductase (EC 1.3.1.38), encoded by PECR or MECR. PMID 12654921.
- hexanoyl-CoA + ubiquinone → (2E)-hexenoyl-CoA + ubiquinol in the mitochondria. Acyl-CoA Oxidase (EC 1.3.3.6), encoded by ACOX3 or ACOX1. PMID 17603022, 1774065, 3597357, 6240978, 7876265. Closed in the default model.
- (2E)-hexenoyl-CoA + CoA + H2O + NAD+ → acetyl-CoA + butyryl-CoA + H+ + NADH in the mitochondria. Fatty Acid Beta Oxidation (C6:1->C4:0), Mitochondrial, encoded by ECHS1 and HADH and ACAA2. PMID 20195903, 20490924, 17143551.
- butyryl-CoA + CoA + FAD + H2O + NAD+ → 2 acetyl-CoA + FADH2 + H+ + NADH in the mitochondria. Fatty Acid Beta Oxidation (C4->C2), Mitochondrial, encoded by ACADS and ECHS1 and HADH and ACAA2. PMID 20195903, 20490924, 17143551.
- CoA + FAD + H2O + hexanoyl-CoA + NAD+ → acetyl-CoA + butyryl-CoA + FADH2 + H+ + NADH in the mitochondria. Fatty Acid Beta Oxidation (C6->C4), Mitochondrial, encoded by ACADM and ECHS1 and HADH and ACAA2. PMID 20195903, 20490924, 17143551.
- H2O + hexanoyl-CoA → CoA + H+ + Hexanoate (N-C6:0) in the mitochondria. Acyl-Coenzyme A Hydrolase, Mitochondrial, no gene assigned. Closed in the default model.
- CoA + hexadecenoylcarnitine(9) ⇌ (2E)-hexadecenoyl-CoA + L-carnitine in the mitochondria. C161 Transport into the Mitochondria (EC 2.3.1.21), encoded by CPT2.
- (2E)-hexadecenoyl-CoA + 4 CoA + 3 FAD + 4 H2O + 4 NAD+ → 4 acetyl-CoA + 3 FADH2 + 4 H+ + 4 NADH + octanoyl-CoA in the mitochondria. Beta Oxidation Fatty Acid (EC 4.2.1.74), encoded by ACADM or ACADS.
- NADP+ + palmitoyl-CoA ⇌ (2E)-hexadecenoyl-CoA + H+ + NADPH in the mitochondria. Trans-Hexadec-2-Enoyl Coenzyme A Reductase (EC 1.3.1.38), encoded by PECR or MECR. PMID 12654921.
- CoA + octadecenoylcarnitine(5) ⇌ L-carnitine + oleoyl-CoA in the mitochondria. Transport of Octadecenoyl Coenzyme A into Mitochondrial Matrix (EC 2.3.1.21), encoded by CPT2. PMID 1528846, 1988962.
- CoA + Alpha-Linolenyl Carnitine ⇌ L-carnitine + linolenoyl-CoA in the mitochondria. Carnitine Transferase, encoded by CPT2.
- CoA + (9Z,12Z,15Z,18Z,21Z)-tetracosapentaenoylcarnitine ⇌ L-carnitine + (9Z,12Z,15Z,18Z,21Z)-tetracosapentaenoyl-CoA in the mitochondria. Carnitine Transferase, encoded by CPT2.
- CoA + (6Z,9Z,12Z,15Z,18Z)-tetracosapentaenoylcarnitine ⇌ L-carnitine + (6Z,9Z,12Z,15Z,18Z)-tetracosapentaenoyl-CoA in the mitochondria. Carnitine Transferase, encoded by CPT2.
- CoA + (9Z,12Z,15Z,18Z)-tetracosatetraenoylcarnitine ⇌ L-carnitine + (9Z,12Z,15Z,18Z)-tetracosatetraenoyl-CoA in the mitochondria. Carnitine Transferase (EC 3.6.1.15), encoded by CPT2.
- L-carnitine [mitochondria] + propanoyl-CoA [cytosol] → L-carnitine [cytosol] + propanoyl-CoA [mitochondria]. Active Transport, no gene assigned. PMID 12133002, 4475632, 5810070. Closed in the default model.
- L-carnitine + (2E)-hexadecenoyl-CoA ⇌ CoA + hexadecenoylcarnitine(9) in the cytosol. Carnitine O-Palmitoyltransferase (EC 2.3.1.21), encoded by CPT1A or CPT1C or CPT1B.
- hexadecenoylcarnitine(9) [cytosol] → hexadecenoylcarnitine(9) [mitochondria]. C161 Transport into the Mitochondria (EC 2.3.1.21), encoded by SLC25A20. Closed in the default model.
- L-carnitine + oleoyl-CoA → CoA + octadecenoylcarnitine(5) in the cytosol. Transport of Octadecenoyl Coenzyme A into Mitochondrial Matrix (EC 2.3.1.21), encoded by CPT1A or CPT1C or CPT1B. PMID 1988962. Closed in the default model.
- octadecenoylcarnitine(5) [cytosol] → octadecenoylcarnitine(5) [mitochondria]. C181 Transport into the Mitochondria (EC 2.3.1.21), encoded by SLC25A20. PMID 14598172. Closed in the default model.
- CoA + octadecenoylcarnitine(5) → L-carnitine + oleoyl-CoA in the cytosol. Carnitine Octadecenoyl Transferase, no gene assigned. PMID 21749716. Closed in the default model.
- L-carnitine + linolenoyl-CoA ⇌ CoA + Alpha-Linolenyl Carnitine in the cytosol. Carnitine O-Palmitoyltransferase (EC 2.3.1.21), encoded by CPT1A or CPT1C or CPT1B.
- Alpha-Linolenyl Carnitine [cytosol] ⇌ Alpha-Linolenyl Carnitine [mitochondria]. Transport into the Mitochondria (Carnitine), encoded by SLC25A20.
- decanoyl-CoA + L-carnitine ⇌ CoA + Decanoyl Carnitine in the cytosol. Production of Decanoylcarnitine, encoded by CPT1A or CPT1C or CPT1B. PMID 18767270, 18075239.
- Decanoyl Carnitine [cytosol] → Decanoyl Carnitine [extracellular]. Transport of Decanoyl Carnitine into Extra Cellular Space, no gene assigned. PMID 19720082. Closed in the default model.
- L-carnitine + Sebacoyl Coenzyme A → CoA + Sebacoyl Carnitine in the cytosol. Production of Sebacoylcarnitine, encoded by CPT1A or CPT1C or CPT1B. PMID 20173117. Closed in the default model.
- Sebacoyl Carnitine [peroxisome] ⇌ Sebacoyl Carnitine [cytosol]. Transport of Sebacoyl Carnitine into Cytosol, encoded by SLC25A20. PMID 18264800.
- Sebacoyl Carnitine [cytosol] → Sebacoyl Carnitine [extracellular]. Transport of Sebacoyl Carnitine into Extra Cellular Space, no gene assigned. PMID 6959231, 3119938. Closed in the default model.
- L-carnitine + (S)-hydroxydecanoyl-CoA ⇌ CoA + 3-Hydroxydecanoylcarnitine in the cytosol. Production of 3-Ohdecanoylcarnitinec, encoded by CPT1A or CPT1C or CPT1B. PMID 10657396, 15794660.
- 3-Hydroxydecanoylcarnitine [cytosol] → 3-Hydroxydecanoylcarnitine [extracellular]. Transport of 3-Hydroxydecanoyl Carnitine into Extra Cellular Space, no gene assigned. PMID 19720082. Closed in the default model.
- lauroyl-CoA + L-carnitine → CoA + Lauroyl Carnitine in the cytosol. Production of Dodecanoylcarnitine, encoded by CPT1A or CPT1C or CPT1B. PMID 12828998, 9498103, 3955080. Closed in the default model.
- Lauroyl Carnitine [cytosol] → Lauroyl Carnitine [extracellular]. Transport of Lauroyl Carnitine into Extra Cellular Space, no gene assigned. PMID 21463612, 12828998, 9498103, 20026021. Closed in the default model.
- L-carnitine + (S)-3-hydroxydodecanoyl-CoA ⇌ CoA + 3-Hydroxydodecanoylcarnitine in the cytosol. Production of 3-Ohdodecanoylcarnitinec, encoded by CPT1A or CPT1C or CPT1B. PMID 10657396, 15794660.
- 3-Hydroxydodecanoylcarnitine [cytosol] → 3-Hydroxydodecanoylcarnitine [extracellular]. Transport of 3-Hydroxydodecanoyl Carnitine into Extra Cellular Space, no gene assigned. PMID 15535801. Closed in the default model.
- L-carnitine + myristoyl-CoA ⇌ CoA + tetradecanoylcarnitine in the cytosol. Production of Myristoylcarnitine, encoded by CPT1A or CPT1C or CPT1B. PMID 19137688, 15653102, 12403251.
- L-carnitine + 3-Hydroxy Tetradecenoyl-7 Coenzyme A ⇌ CoA + 3-Hydroxy Tetradecenoyl-7-Carnitine in the cytosol. Production of 3-Hydroxytetradecenoyl Carnitine, encoded by CPT1A or CPT1C or CPT1B. PMID 21281499.
- 3-Hydroxy Tetradecenoyl-7-Carnitine [cytosol] → 3-Hydroxy Tetradecenoyl-7-Carnitine [extracellular]. Excretion of 3-Hydroxy Tetradecenoyl-7-Carnitine, no gene assigned. PMID 21281499. Closed in the default model.
- L-carnitine + Tetradecadienoyl Coenzyme A → CoA + Tetradecadienoyl Carnitine in the cytosol. Production of Tetradecadienoylcarnitine, encoded by CPT1A or CPT1C or CPT1B. PMID 11433098. Closed in the default model.
- Tetradecadienoyl Carnitine [cytosol] → Tetradecadienoyl Carnitine [extracellular]. Transport of Tetradecadienoyl Carnitine into Extra Cellular Space, no gene assigned. PMID 19720082. Closed in the default model.
- L-carnitine + 3-Hydroxy Trans5,8Tetradecadienoyl Coenzyme A ⇌ CoA + 3-Hydroxy Trans5,8Tetradecadienoyl Carnitine in the cytosol. Production of 3-Hydroxytetradeca Dienoyl Carnitine, encoded by CPT1A or CPT1C or CPT1B. PMID 21281499.
- 3-Hydroxy Trans5,8Tetradecadienoyl Carnitine [cytosol] → 3-Hydroxy Trans5,8Tetradecadienoyl Carnitine [extracellular]. Excretion of 3-Hydroxy Trans5,8Tetradecadienoyl Carnitine, no gene assigned. PMID 21281499. Closed in the default model.
- L-carnitine + (S)-3-hydroxytetradecanoyl-CoA ⇌ CoA + 3-Hydroxy-Tetradecanoyl Carnitine in the cytosol. Production of 3-Hydroxytetradecanoylcarnitine, encoded by CPT1A or CPT1C or CPT1B. PMID 15896654.
- 3-Hydroxy-Tetradecanoyl Carnitine [cytosol] → 3-Hydroxy-Tetradecanoyl Carnitine [extracellular]. Transport of 3-Hydroxy-Tetradecanoyl Carnitine into Extra Cellular Space, no gene assigned. PMID 20583174. Closed in the default model.
- L-carnitine + 3-Hydroxyhexadecenoyl Coenzyme A ⇌ CoA + 3-Hydroxyhexadecenoylcarnitine in the cytosol. Production of 3-Hydroxyhexadecenoylcarnitine, encoded by CPT1A or CPT1C or CPT1B. PMID 15794660.
- 3-Hydroxyhexadecenoylcarnitine [cytosol] → 3-Hydroxyhexadecenoylcarnitine [extracellular]. Transport of 3-Hydroxyhexadecenoyl Carnitine into Extra Cellular Space, no gene assigned. PMID 19720082. Closed in the default model.
- L-carnitine + 3-Hydroxy Trans7,10-Hexadecadienoyl Coenzyme A ⇌ CoA + 3-Hydroxy Trans7,10-Hexadecadienoyl Carnitine in the cytosol. Production of 3-Hydroxy Hexadecadienoyl Carnitine, encoded by CPT1A or CPT1C or CPT1B. PMID 21281499.
- 3-Hydroxy Trans7,10-Hexadecadienoyl Carnitine [cytosol] → 3-Hydroxy Trans7,10-Hexadecadienoyl Carnitine [extracellular]. Excretion of 3-Hydroxy Trans7,10-Hexadecadienoyl Carnitine, no gene assigned. PMID 21281499.
- L-carnitine + Hexadecanedioyl Coenzyme A ⇌ CoA + Hexadecanedioic Acid Mono-L-Carnitine Ester in the cytosol. Production of Hexadecanedioylcarnitine, encoded by CPT1A or CPT1C or CPT1B. PMID 20173117.
- Hexadecanedioic Acid Mono-L-Carnitine Ester [cytosol] → Hexadecanedioic Acid Mono-L-Carnitine Ester [extracellular]. Transport of Hexadecanedioic Acid Mono-L-Carnitine Ester into Extra Cellular Space, no gene assigned. PMID 2064600. Closed in the default model.
- L-carnitine + 3-Hydroxyhexadecanoyl Coenzyme A ⇌ CoA + 3-Hydroxyhexadecanoylcarnitine in the cytosol. Production of 3-Hydroxyhexadecanoylcarnitinec, encoded by CPT1A or CPT1C or CPT1B. PMID 15794660.
- 3-Hydroxyhexadecanoylcarnitine [cytosol] → 3-Hydroxyhexadecanoylcarnitine [extracellular]. Transport of 3-Hydroxyhexadecanoyl Carnitine into Extra Cellular Space, no gene assigned. PMID 19720082. Closed in the default model.
- L-carnitine + 3-Hydroxyoctadecadienoyl Coenzyme A ⇌ CoA + 3-Hydroxyoctadecadienoylcarnitine in the cytosol. Production of 3-Hydroxyoctadecadienoylcarnitine, encoded by CPT1A or CPT1C or CPT1B. PMID 15794660.
- 3-Hydroxyoctadecadienoylcarnitine [cytosol] → 3-Hydroxyoctadecadienoylcarnitine [extracellular]. Transport of 3-Hydroxyoctadecadienoyl Carnitine into Extra Cellular Space, no gene assigned. Closed in the default model.
- L-carnitine + (S)-3-Hydroxyoctadecanoyl Coenzyme A ⇌ CoA + 3-Hydroxyoctadecanoyl Carnitine in the cytosol. Production of 3-Hydroxyoctadecanoylcarnitine, encoded by CPT1A or CPT1C or CPT1B. PMID 7977144.
- 3-Hydroxyoctadecanoyl Carnitine [cytosol] → 3-Hydroxyoctadecanoyl Carnitine [extracellular]. Transport of 3-Hydroxyoctadecanoyl Carnitine into Extra Cellular Space, no gene assigned. PMID 19720082. Closed in the default model.
- L-carnitine + (R)-3-hydroxybutanoyl-CoA ⇌ CoA + 3-Hydroxy Butyryl Carnitine in the cytosol. Production of 3-Hydroxybytyryl Carnitinec, encoded by CPT1A or CPT1C or CPT1B. PMID 17442642.
- 3-Hydroxy Butyryl Carnitine [cytosol] → 3-Hydroxy Butyryl Carnitine [extracellular]. Transport of 3-Hydroxy Butyryl Carnitine into Extra Cellular Space, no gene assigned. PMID 20157782, 17347912, 11489939. Closed in the default model.
- L-carnitine + isovaleryl-CoA ⇌ CoA + Isovaleryl Carnitine in the cytosol. Production of Isovalerylcarnitine, encoded by CPT1A or CPT1C or CPT1B. PMID 20807522, 20591710.
- Isovaleryl Carnitine [cytosol] → Isovaleryl Carnitine [extracellular]. Transport of Isovaleryl Carnitine into the Extra Cellular Space, no gene assigned. PMID 19720082. Closed in the default model.
- L-carnitine + tiglyl-CoA ⇌ CoA + Tiglyl Carnitine in the cytosol. Production of Tiglylcarnitine, encoded by CPT1A or CPT1C or CPT1B. PMID 8930414, 14518824.
- Tiglyl Carnitine [cytosol] → Tiglyl Carnitine [extracellular]. Transport of Tiglyl Carnitine into the Extra Cellular Fluid, no gene assigned. PMID 20157782. Closed in the default model.
- hexanoyl-CoA + L-carnitine → CoA + Hexanoyl Carnitine in the cytosol. Production of Hexanoylcarnitine, encoded by CPT1A or CPT1C or CPT1B. PMID 8214594, 8496747, 8491807. Closed in the default model.
- Hexanoyl Carnitine [cytosol] → Hexanoyl Carnitine [extracellular]. Transport of Hexanoyl Carnitine into the Extra Cellular Fluid, no gene assigned. PMID 19720082. Closed in the default model.
- L-carnitine + Adipoyl Coenzyme A → CoA + Adipoyl Carnitine in the cytosol. Production of Adipoylcarnitine, encoded by CPT1A or CPT1C or CPT1B. Closed in the default model.
- Adipoyl Carnitine [peroxisome] ⇌ Adipoyl Carnitine [cytosol]. Transport of Adipoyl Carnitine into Cytosol, encoded by SLC25A20. PMID 18264800.
- Adipoyl Carnitine [cytosol] → Adipoyl Carnitine [extracellular]. Transport of Adipoyl Carnitine into the Extra Cellular Fluid, no gene assigned. PMID 19720082. Closed in the default model.
- L-carnitine + Suberyl Coenzyme A → CoA + Suberyl Carnitine in the cytosol. Production of Suberylcarnitine, encoded by CPT1A or CPT1C or CPT1B. Closed in the default model.
- Suberyl Carnitine [cytosol] → Suberyl Carnitine [extracellular]. Transport of Suberyl Carnitine into the Extra Cellular Space, no gene assigned. PMID 6959231. Closed in the default model.
- Suberyl Carnitine [peroxisome] ⇌ Suberyl Carnitine [cytosol]. Transport of Suberyl Carnitine into Cytosol, encoded by SLC25A20. PMID 18264800.
- L-carnitine + Dodecanedioyl Coenzyme A → CoA + Dodecanedioyl Carnitine in the cytosol. Formation of Dodecanedioyl Carnitine, encoded by CPT1A or CPT1C or CPT1B. PMID 16146704. Closed in the default model.
- Dodecanedioyl Carnitine [cytosol] → Dodecanedioyl Carnitine [extracellular]. Excretion of Dodecanedioyl Carnitine, no gene assigned. PMID 16146704. Closed in the default model.
- Dodecanedioyl Carnitine [peroxisome] ⇌ Dodecanedioyl Carnitine [cytosol]. Transport of Dodecanedioyl Carnitine into Cytosol, encoded by SLC25A20. PMID 18264800.
- L-carnitine + malonyl-CoA → CoA + Malonyl Carnitine in the cytosol. Malonylcoa->Malonylcarnitine, encoded by CPT1A or CPT1C or CPT1B. PMID 12651823, 18192268. Closed in the default model.
- Malonyl Carnitine [cytosol] → Malonyl Carnitine [extracellular]. Transport of Malonyl Carnitine into Extra Cellular Space, no gene assigned. PMID 19720082. Closed in the default model.
- L-carnitine + succinyl-CoA ⇌ CoA + Succinyl Carnitine in the cytosol. Succ->C4Dcc, encoded by CPT1A or CPT1C or CPT1B. PMID 15060085.
- Succinyl Carnitine [peroxisome] ⇌ Succinyl Carnitine [cytosol]. Transport of Succinyl Carnitine into Cytosol, encoded by SLC25A20. PMID 18264800.
- Succinyl Carnitine [cytosol] → Succinyl Carnitine [extracellular]. Transport of Succinyl Carnitine into the Extra Cellular Space, no gene assigned. PMID 9266369. Closed in the default model.
- H+ + L-carnitine + glutaryl-CoA ⇌ CoA + Glutaryl Carnitine in the cytosol. Production of Glutaryl Carnitine, encoded by CPT1A or CPT1C or CPT1B. PMID 16602100.
- Glutaryl Carnitine [cytosol] → Glutaryl Carnitine [extracellular]. Transport of Glutaryl Carnitine into the Extra Cellular Fluid, no gene assigned. PMID 19720082. Closed in the default model.
- L-carnitine + 3-Hydroxyisovaleryl Coenzyme A ⇌ CoA + 3-Hydroxy-Isovaleryl Carnitine in the cytosol. (3-Hydroxyisovalerylcoa->3-Hydroxyisovalerylcarnitine), encoded by CPT1A or CPT1C or CPT1B. PMID 8582058.
- 3-Hydroxy-Isovaleryl Carnitine [cytosol] → 3-Hydroxy-Isovaleryl Carnitine [extracellular]. Transport of 3-Hydroxy-Isovaleryl Carnitine into Extra Cellular Space, no gene assigned. PMID 19720082. Closed in the default model.
- L-carnitine + 11-Octadecenoyl Coenzyme A ⇌ CoA + 11-Octadecenoyl Carnitine in the cytosol. Transport of 11-Octadecenoyl Carnitine into the Mitochondrial Matrix, encoded by CPT1A or CPT1C or CPT1B.
- 11-Octadecenoyl Carnitine [cytosol] ⇌ 11-Octadecenoyl Carnitine [mitochondria]. Transport of 11-Octadecenoyl Carnitine into the Mitochondrial Matrix, encoded by SLC25A20.
- CoA + 11-Octadecenoyl Carnitine ⇌ L-carnitine + 11-Octadecenoyl Coenzyme A in the mitochondria. Transport of 11-Octadecenoyl Carnitine into the Mitochondrial Matrix, encoded by CPT2.
- 5 CoA + 4 FAD + 5 H2O + 5 NAD+ + 11-Octadecenoyl Coenzyme A → 5 acetyl-CoA + 4 FADH2 + 5 H+ + 5 NADH + octanoyl-CoA in the mitochondria. Beta Oxidation Fatty Acid (EC 4.2.1.74), encoded by ACADM or ACADS.
- CoA + FAD + H2O + NAD+ + 11-Octadecenoyl Coenzyme A → acetyl-CoA + FADH2 + H+ + NADH + palmitoleoyl-CoA in the mitochondria. Fatty Acid Beta Oxidation (C18:1->C16:1), Mitochondrial, encoded by ACADVL and HADHA and HADHB. PMID 20195903, 20490924, 17143551.
- 4 CoA + 3 FAD + 4 H2O + 4 NAD+ + palmitoleoyl-CoA → 4 acetyl-CoA + 3 FADH2 + 4 H+ + 4 NADH + octanoyl-CoA in the mitochondria. Beta Oxidation Fatty Acid (EC 4.2.1.74), encoded by ACADM or ACADS.
- CoA + FAD + H2O + NAD+ + palmitoleoyl-CoA → acetyl-CoA + FADH2 + H+ + NADH + 7-Tetradecenoyl Coenzyme A in the mitochondria. Fatty Acid Beta Oxidation (C16:1->C14:1), Mitochondrial, encoded by ACADVL and HADHA and HADHB. PMID 20195903, 20490924, 17143551.
- CoA + FAD + H2O + NAD+ + 7-Tetradecenoyl Coenzyme A → acetyl-CoA + FADH2 + H+ + NADH + 5-Dodecenoyl Coenzyme A in the mitochondria. Fatty Acid Beta Oxidation (C14:1->C12:1), Mitochondrial, encoded by ACADVL and HADHA and HADHB. PMID 20195903, 20490924, 17143551.
- CoA + FAD + H2O + NAD+ + 5-Dodecenoyl Coenzyme A → acetyl-CoA + FADH2 + H+ + NADH + trans-3-decenoyl-CoA in the mitochondria. Fatty Acid Beta Oxidation (C12:1->C10:1), Mitochondrial, encoded by ACADM and ECHS1 and HADH and ACAA2. PMID 20195903, 20490924, 17143551.
- FAD + H2O + 7-Tetradecenoyl Coenzyme A → FADH2 + 3-Hydroxy Tetradecenoyl-7 Coenzyme A in the mitochondria. Fatty Acid Beta Oxidation (C14:1->C14:1Oh), Mitochondrial, encoded by ACADVL and HADHA. PMID 21281499.
- 3-Hydroxy Tetradecenoyl-7 Coenzyme A [mitochondria] ⇌ 3-Hydroxy Tetradecenoyl-7 Coenzyme A [cytosol]. Transport of 3-Hydroxytetradecenoyl Coenzyme A from Mitochondria into Cytosol, encoded by DBI. PMID 20511713, 11859412, 16908521, 8001684.
- FAD + H2O + palmitoleoyl-CoA → FADH2 + 3-Hydroxyhexadecenoyl Coenzyme A in the mitochondria. Production of 3-Hydroxyhexadecenoylcoa, encoded by ACADVL and HADHA. PMID 9510849, 10657369.
- 3-Hydroxyhexadecenoyl Coenzyme A [mitochondria] ⇌ 3-Hydroxyhexadecenoyl Coenzyme A [cytosol]. Transport of 3-Hydroxyhexadecenoylcoa from Mitochondria into the Cytosol, encoded by DBI. PMID 20511713, 11859412, 16908521, 8001684.
- 5 CoA + 2 FAD + 5 H2O + linolenoyl-CoA + 5 NAD+ → 5 acetyl-CoA + 2 FADH2 + 5 H+ + 5 NADH + octanoyl-CoA in the mitochondria. Beta Oxidation of Fatty Acid (EC 4.2.1.74), encoded by ACADM or ACADS.
- CoA + FAD + H2O + linolenoyl-CoA + NAD+ → acetyl-CoA + FADH2 + H+ + NADH + 7,10,13-Hexadecatrienoyl Coenzyme A in the mitochondria. Fatty Acid Beta Oxidation (C18:3->C16:3), Mitochondrial, encoded by ACADVL and HADHA and HADHB. PMID 20195903, 20490924, 17143551.
- CoA + FAD + H2O + NAD+ + 7,10,13-Hexadecatrienoyl Coenzyme A → acetyl-CoA + FADH2 + H+ + NADH + 5,8,11-Tetradecatrienoyl Coenzyme A in the mitochondria. Fatty Acid Beta Oxidation (C16:3->C14:3), Mitochondrial, encoded by ACADVL and HADHA and HADHB. PMID 20195903, 20490924, 17143551.
- CoA + FAD + H2O + NAD+ + 5,8,11-Tetradecatrienoyl Coenzyme A → acetyl-CoA + FADH2 + H+ + NADH + 3,6,9-Dodecatrienoyl Coenzyme A in the mitochondria. Fatty Acid Beta Oxidation (C14:3->C12:3), Mitochondrial, encoded by ACADVL and HADHA and HADHB. PMID 20195903, 20490924, 17143551.
- 3,6,9-Dodecatrienoyl Coenzyme A → 2,6,9-Dodecatrienoyl Coenzyme A in the mitochondria. Isomerization (C12:3), Mitochondrial, encoded by ECI1. PMID 15351645.
- CoA + H2O + NAD+ + 2,6,9-Dodecatrienoyl Coenzyme A → acetyl-CoA + H+ + NADH + 4,7-Decadienoyl Coenzyme A in the mitochondria. Fatty Acid Beta Oxidation (C12:3->C10:2), Mitochondrial, encoded by ECHS1 and HADH and ACAA2. PMID 20195903, 20490924, 17143551.
- FAD + 4,7-Decadienoyl Coenzyme A → FADH2 + 2,4,7-Decatrienoyl Coenzyme A in the mitochondria. Fatty Acid Beta Oxidation (C10:2->C10:3), Mitochondrial, encoded by ACADM. PMID 15337167.
- H+ + NADPH + 2,4,7-Decatrienoyl Coenzyme A → NADP+ + 3,7-Decadienoyl Coenzyme A in the mitochondria. Fatty Acid Beta Oxidation (C10:3->C10:2), Mitochondrial, encoded by DECR1. PMID 7818482.
- 3,7-Decadienoyl Coenzyme A → 2,7-Decadienoyl Coenzyme A in the mitochondria. Isomerization (C10:2), Mitochondrial, encoded by ECI1. PMID 15351645.
- CoA + H2O + NAD+ + 2,7-Decadienoyl Coenzyme A → acetyl-CoA + H+ + NADH + 5-Octenoyl Coenzyme A in the mitochondria. Fatty Acid Beta Oxidation (C10:2->C8:1), Mitochondrial, encoded by ECHS1 and HADH and ACAA2. PMID 20195903, 20490924, 17143551.
- CoA + FAD + H2O + NAD+ + 5-Octenoyl Coenzyme A → acetyl-CoA + FADH2 + H+ + NADH + 3-Hexenoyl Coenzyme A in the mitochondria. Fatty Acid Beta Oxidation (C8:1->C6:1), Mitochondrial, encoded by ACADM and ECHS1 and HADH and ACAA2. PMID 20195903, 20490924, 17143551.
- 3-Hexenoyl Coenzyme A → (2E)-hexenoyl-CoA in the mitochondria. Isomerization (C6:1), Mitochondrial, encoded by ECI1. PMID 15351645.
- H2O + 7,10,13-Hexadecatrienoyl Coenzyme A → CoA + H+ + (Z,Z,Z)-7,10,13-Hexadecatrienoic Acid in the mitochondria. Hydrolysis of 7, 10, 13-Hexadecatrienoylcoa to 7, 10, 13-Hexadecatrienoic Acid (EC 3.1.2.2), encoded by ACOT7 or ACOT8 or ACOT13 or ACOT2. PMID 11755680. Closed in the default model.
- 5 CoA + 4 FAD + 5 H2O + 5 NAD+ + oleoyl-CoA → 5 acetyl-CoA + 4 FADH2 + 5 H+ + 5 NADH + octanoyl-CoA in the mitochondria. Beta Oxidation Fatty Acid (EC 4.2.1.74), encoded by ACADM or ACADS.
- ATP + CoA + Phytanate ⇌ AMP + phytanoyl-CoA + PPi in the cytosol. Fatty-Acid- Coenzyme A Ligase (EC 6.2.1.3), encoded by SLC27A2.
- ATP + CoA + butyrate → AMP + butyryl-CoA + PPi in the mitochondria. Fatty-Acid- Coenzyme A Ligase (Butanoate), Mitochondrial (EC 6.2.1.2), encoded by ACSM1. PMID 11470804, 3297476.
- 7 CoA + 7 FAD + 7 H2O + heptadecanoyl-CoA + 7 NAD+ → 7 acetyl-CoA + 7 FADH2 + 7 H+ + 7 NADH + propanoyl-CoA in the mitochondria. Beta Oxidation of Long Chain Fatty Acid (Odd Chain) (EC 1.3.99.3), encoded by ACADM. PMID 2565344.
- 5 CoA + 3 FAD + 5 H2O + linoleoyl-CoA + 5 NAD+ → 5 acetyl-CoA + 3 FADH2 + 5 H+ + 5 NADH + octanoyl-CoA in the mitochondria. Beta Oxidation of Fatty Acid (EC 4.2.1.74), encoded by ACADM or ACADS.
- (6Z,9Z)-octadecadienoyl-CoA + 5 CoA + 3 FAD + 5 H2O + 5 NAD+ → 5 acetyl-CoA + 3 FADH2 + 5 H+ + 5 NADH + octanoyl-CoA in the mitochondria. Beta Oxidation of Fatty Acid (EC 4.2.1.74), encoded by ACADM or ACADS.
- CoA + eicosanoyl-CoA + FAD + H2O + NAD+ → acetyl-CoA + FADH2 + H+ + NADH + stearoyl-CoA in the mitochondria. Beta Oxidation of Long Chain Fatty Acid (EC 4.2.1.74), encoded by ACADM or ACADS.
- CoA + FAD + H2O + NAD+ + stearoyl-CoA → acetyl-CoA + FADH2 + H+ + NADH + palmitoyl-CoA in the mitochondria. Beta Oxidation of Long Chain Fatty Acid (EC 1.3.99.3), encoded by ACADM or ACADS. PMID 2565344, 3035565.
- 7 CoA + 7 FAD + 7 H2O + 7 NAD+ + palmitoyl-CoA → 8 acetyl-CoA + 7 FADH2 + 7 H+ + 7 NADH in the mitochondria. Beta Oxidation of Long Chain Fatty Acid (EC 1.3.99.3), encoded by ACADM or ACADS. PMID 2565344, 3035565.
- 4 CoA + 4 FAD + 4 H2O + 4 NAD+ + palmitoyl-CoA → 4 acetyl-CoA + 4 FADH2 + 4 H+ + 4 NADH + octanoyl-CoA in the mitochondria. Beta Oxidation of Long Chain Fatty Acid (EC 4.2.1.74), encoded by ACADM or ACADS.
- palmitoyl-CoA + ubiquinone → (2E)-hexadecenoyl-CoA + ubiquinol in the mitochondria. Palmitoyl Coenzyme A:Oxygen 2-Oxidoreductase (EC 1.3.99.3), encoded by ACADVL or ACOX3 or ACADL or ACADM or ACOX1. PMID 17603022, 1774065, 3597357, 6240978, 7876265. Closed in the default model.
- CoA + FAD + H2O + NAD+ + palmitoyl-CoA → acetyl-CoA + FADH2 + H+ + myristoyl-CoA + NADH in the mitochondria. Fatty Acid Beta Oxidation (C16->C14), Mitochondrial, encoded by ACADVL and HADHA and HADHB. PMID 20195903, 20490924, 17143551.
- 6 CoA + 6 FAD + 6 H2O + myristoyl-CoA + 6 NAD+ → 7 acetyl-CoA + 6 FADH2 + 6 H+ + 6 NADH in the mitochondria. Beta Oxidation of Long Chain Fatty Acid (EC 1.3.99.3), encoded by ACADM or ACADS. PMID 2565344.
- myristoyl-CoA + NADP+ ⇌ (2E)-tetradecenoyl-CoA + H+ + NADPH in the mitochondria. Trans-Tetradec-2-Enoyl Coenzyme A Reductase (EC 1.3.1.38), encoded by PECR or MECR. PMID 12654921.
- myristoyl-CoA + ubiquinone → (2E)-tetradecenoyl-CoA + ubiquinol in the mitochondria. Acyl-CoA Oxidase (EC 1.3.3.6), encoded by ACOX3 or ACOX1. PMID 17603022, 1774065, 3597357, 6240978, 7876265. Closed in the default model.
- CoA + FAD + H2O + myristoyl-CoA + NAD+ → acetyl-CoA + FADH2 + H+ + lauroyl-CoA + NADH in the mitochondria. Fatty Acid Beta Oxidation (C14->C12), Mitochondrial, encoded by ACADVL and HADHA and HADHB. PMID 20195903, 20490924, 17143551.
- lauroyl-CoA + NADP+ ⇌ (2E)-dodecenoyl-CoA + H+ + NADPH in the mitochondria. Trans-Dodec-2-Enoyl Coenzyme A Reductase (EC 1.3.1.38), encoded by PECR or MECR. PMID 12654921.
- lauroyl-CoA + ubiquinone → (2E)-dodecenoyl-CoA + ubiquinol in the mitochondria. Acyl-CoA Oxidase (EC 1.3.3.6), encoded by ACOX3 or ACOX1. PMID 17603022, 1774065, 3597357, 6240978, 7876265. Closed in the default model.
- CoA + FAD + H2O + lauroyl-CoA + NAD+ → acetyl-CoA + decanoyl-CoA + FADH2 + H+ + NADH in the mitochondria. Fatty Acid Beta Oxidation (C12->C10), Mitochondrial, encoded by ACADM and ECHS1 and HADH and ACAA2. PMID 20195903, 20490924, 17143551.
- decanoyl-CoA + NADP+ ⇌ (2E)-decenoyl-CoA + H+ + NADPH in the mitochondria. Trans-Dec-2-Enoyl Coenzyme A Reductase (EC 1.3.1.38), encoded by PECR or MECR. PMID 12654921.
- (2E)-decenoyl-CoA + CoA + H2O + NAD+ → acetyl-CoA + H+ + NADH + octanoyl-CoA in the mitochondria. Fatty Acid Beta Oxidation (C10:1->C8), Mitochondrial, encoded by ECHS1 and HADH and ACAA2. PMID 20195903, 20490924, 17143551.
- decanoyl-CoA + ubiquinone → (2E)-decenoyl-CoA + ubiquinol in the mitochondria. Acyl-CoA Oxidase (EC 1.3.3.6), encoded by ACOX3 or ACOX1. PMID 17603022, 1774065, 3597357, 6240978, 7876265. Closed in the default model.
- decanoyl-CoA + FAD + H2O → (S)-hydroxydecanoyl-CoA + FADH2 in the mitochondria. Fatty Acid Beta Oxidation (C10->Ohc10), Mitochondrial, encoded by ACADM and ECHS1. PMID 1730577, 1912723, 7318031.
- (S)-hydroxydecanoyl-CoA [mitochondria] ⇌ (S)-hydroxydecanoyl-CoA [cytosol]. Transport of (S)-3-Hydroxydecanoyl Coenzyme A from Mitochondria into the Cytosol, encoded by DBI. PMID 20511713, 11859412, 16908521, 8001684.
- CoA + decanoyl-CoA + FAD + H2O + NAD+ → acetyl-CoA + FADH2 + H+ + NADH + octanoyl-CoA in the mitochondria. Fatty Acid Beta Oxidation (C10->C8), Mitochondrial, encoded by ACADM and ECHS1 and HADH and ACAA2. PMID 20195903, 20490924, 17143551.
- FAD + H2O + lauroyl-CoA → (S)-3-hydroxydodecanoyl-CoA + FADH2 in the mitochondria. Fatty Acid Beta Oxidation (C12->Ohc12), Mitochondrial, encoded by ACADM and ECHS1. PMID 1730577.
- (S)-3-hydroxydodecanoyl-CoA [mitochondria] ⇌ (S)-3-hydroxydodecanoyl-CoA [cytosol]. Transport of (S)-3-Hydroxydodecanoyl Coenzyme A from Mitochondria into the Cytosol, encoded by DBI. PMID 20511713, 11859412, 16908521, 8001684.
- FAD + H2O + myristoyl-CoA → (S)-3-hydroxytetradecanoyl-CoA + FADH2 in the mitochondria. Fatty Acid Beta Oxidation (C14->C14Oh), Mitochondrial, encoded by ACADVL and HADHA. PMID 11427448.